Pentose and glucuronate interconversions in an organism or community that the file does not name
Subsystem of SRR9275330.asm1 (Gibbons-Lab/2021_microbiome_course_data), a genome-scale metabolic model of an organism or community that the file does not name. It holds 7 reactions and 3 genes.
The model file names no subsystems; reactions are grouped by the subsystem or pathway that their identifiers have in BiGG, VMH, KEGG or MetaCyc, so a group may be only a fragment of its pathway.

reaction | equation | compartment | EC | gene rule | PMID
ABFA: Alpha-N-arabinofuranosidase | Alpha-L-Arabinan (3 subunits) + 2 H2O → 3 L-Arabinose | extracellular space | - | k141_53_5 | -
ABTpp2: D-arabinitol transport in via proton symporter | D-Arabitol [extracellular space] + H+ [extracellular space] → D-Arabitol [cytosol] + H+ [cytosol] | several | - | k141_36_54 | -
ABTDG: D-arabitol dehydrogenase | D-Arabitol + NAD+ ⇌ H+ + NADH + D-Xylulose | cytosol | 1.1.1.11 | - | -
ARABR: Arabinose reductase | L-Arabinose + H+ + NADPH → L Arabinitol + NADP+ | cytosol | 1.1.1.2, 1.1.1.21 | k141_6_213 | -
Rbtt2: Ribitol transport in via proton symporter | H+ [extracellular space] + Ribitol [extracellular space] → H+ [cytosol] + Ribitol [cytosol] | several | - | k141_36_54 | -
RBTDG: Ribitol dehydrogenase | NAD+ + Ribitol ⇌ H+ + NADH + D-Ribulose | cytosol | 1.1.1.56 | - | -
RBK_Dr: D-ribulokinase (D-ribulose) | ATP + D-Ribulose → ADP + H+ + D-Ribulose 5-phosphate | cytosol | 2.7.1.16, 2.7.1.47 | - | -

Genes: k141_53_5, k141_36_54, k141_6_213